Pyruvate metabolism in Xenorhabdus bovienii (strain SS-2004)
Subsystem of Path2Models BMID000000141871, a genome-scale metabolic model of Xenorhabdus bovienii (strain SS-2004). It holds 39 reactions and 68 genes.
The model assigns no subsystems; reactions are grouped by the KEGG pathway of their KEGG reaction, so a group may be only a fragment of its pathway. Arrows are two-way because the pipeline did not curate directions.

1. acetyl-CoA:phosphate acetyltransferase, EC 2.3.1.8
   CoA + acetyl phosphate(2-) ⇌ acetyl-CoA(4-) + phosphate  (intracellular)
   Genes: XBJ1_2935 or MetaCyc_GHLH_2577_MONOMER or MetaCyc_GHLH_2919_MONOMER

2. acetyl-CoA:enzyme N6-(dihydrolipoyl)lysine S-acetyltransferase, EC 2.3.1.12
   dihydrolipoylprotein + acetyl-CoA(4-) ⇌ CoA + [Dihydrolipoyllysine-residue acetyltransferase] S-acetyldihydrolipoyllysine  (intracellular)
   Genes: XBJ1_3454 or XBJ1_3453 or XBJ1_3455

3. R03270, EC 1.2.4.1
   H(+) + [Dihydrolipoyllysine-residue acetyltransferase] S-acetyldihydrolipoyllysine + Thiamine diphosphate ⇌ 2-Hydroxyethyl-ThPP + Enzyme N6-(lipoyl)lysine  (intracellular)
   Genes: XBJ1_3455 or XBJ1_3453 or XBJ1_3454

4. pyruvate:thiamin diphosphate acetaldehydetransferase (decarboxylating), EC 1.2.4.1, 2.2.1.6, 4.1.1.1
   H(+) + H(+) + pyruvate + Thiamine diphosphate ⇌ CO(2) + 2-Hydroxyethyl-ThPP  (intracellular)
   Genes: XBJ1_3455 or XBJ1_3487 or XBJ1_3488 or XBJ1_4194 or XBJ1_4195 or XBJ1_3453 or XBJ1_3454 or MetaCyc_GHLH_3451_MONOMER

5. ATP:oxaloacetate carboxy-lyase (transphosphorylating;phosphoenolpyruvate-forming), EC 4.1.1.49
   CO(2) + ADP + phosphoenolpyruvate ⇌ ATP + oxaloacetate  (intracellular)
   Genes: XBJ1_0071 or XBJ1_4275 or MetaCyc_GHLH_70_MONOMER

6. (S)-malate:NAD+ oxidoreductase, EC 1.1.1.299, 1.1.1.37, 1.1.1.38
   H(+) + NADH(2-) + oxaloacetate ⇌ NAD(+) + (S)-malate  (intracellular)
   Genes: XBJ1_0349 or MetaCyc_GHLH_347_MONOMER

7. (S)-malate hydro-lyase (fumarate-forming), EC 4.2.1.2
   H2O + fumarate(2-) ⇌ (S)-malate  (intracellular)
   Genes: XBJ1_2316 or MetaCyc_GHLH_2302_MONOMER

8. (S)-malate:NAD+ oxidoreductase (decarboxylating), EC 1.1.1.38, 1.1.1.39, 1.1.1.40, 4.1.1.3
   NAD(+) + (S)-malate ⇌ NADH(2-) + CO(2) + pyruvate  (intracellular)
   Genes: XBJ1_0940 or XBJ1_2590 or MetaCyc_GHLH_940_MONOMER

9. phosphate:oxaloacetate carboxy-lyase (adding phosphate;phosphoenolpyruvate-forming), EC 4.1.1.31
   H(+) + oxaloacetate + phosphate ⇌ CO(2) + H2O + phosphoenolpyruvate  (intracellular)
   Genes: XBJ1_4275 or XBJ1_0071

10. (S)-Malate:NADP+ oxidoreductase(oxaloacetate-decarboxylating), EC 1.1.1.38, 1.1.1.39, 1.1.1.40, 4.1.1.3
   CO(2) + pyruvate + NADPH ⇌ NADP(+) + (S)-malate  (intracellular)
   Genes: XBJ1_2590 or MetaCyc_GHLH_940_MONOMER

11. acetyl-CoA:glyoxylate C-acetyltransferase (thioester-hydrolysing, carboxymethyl-forming), EC 2.3.3.9, 4.1.3.2
   H2O + acetyl-CoA(4-) + glyoxylate ⇌ H(+) + CoA + (S)-malate  (intracellular)
   Genes: XBJ1_4009 or MetaCyc_GHLH_4003_MONOMER

12. (S)-Lactate:oxaloacetate oxidoreductase, EC 1.1.99.7
   pyruvate + (S)-malate ⇌ (S)-lactate + oxaloacetate  (intracellular)
   Genes: XBJ1_0639

13. (S)-Lactate:ferricytochrome-c 2-oxidoreductase, EC 1.1.2.3
   2 H(+) + pyruvate + 2 ferrocytochrome c ⇌ (S)-lactate + 2 ferricytochrome c  (intracellular)
   Genes: XBJ1_0639

14. (S)-Lactate:NAD+ oxidoreductase, EC 1.1.1.27
   H(+) + NADH(2-) + pyruvate ⇌ (S)-lactate + NAD(+)  (intracellular)
   Genes: XBJ1_0639 or MetaCyc_GHLH_347_MONOMER

15. (S)-lactaldehyde:NAD+ oxidoreductase, EC 1.2.1.-, 1.2.1.21, 1.2.1.22
   H2O + (S)-lactaldehyde + NAD(+) ⇌ 2 H(+) + NADH(2-) + (S)-lactate  (intracellular)
   Genes: MetaCyc_GHLH_3647_MONOMER

16. enzyme N6-(dihydrolipoyl)lysine:NAD+ oxidoreductase, EC 1.8.1.4
   H(+) + NADH(2-) + Enzyme N6-(lipoyl)lysine ⇌ dihydrolipoylprotein + NAD(+)  (intracellular)
   Genes: XBJ1_3453 or XBJ1_1056 or XBJ1_1057 or XBJ1_3454 or XBJ1_3455

17. acetaldehyde:NAD+ oxidoreductase (CoA-acetylating), EC 1.2.1.10
   H(+) + NADH(2-) + acetyl-CoA(4-) ⇌ CoA + acetaldehyde + NAD(+)  (intracellular)
   Genes: XBJ1_2430 or MetaCyc_GHLH_78_MONOMER

18. Acetaldehyde:NAD+ oxidoreductase, EC 1.17.1.4, 1.2.1.18, 1.2.1.19, 1.2.1.21, 1.2.1.22, 1.2.1.24, 1.2.1.28, 1.2.1.3, 1.2.1.31, 1.2.1.32, 1.2.1.36, 1.2.1.39, 1.2.1.41, 1.2.1.46, 1.2.1.47, 1.2.1.48, 1.2.1.5, 1.2.1.69, 1.2.1.8, 1.5.1.12
   H2O + acetaldehyde + NAD(+) ⇌ 2 H(+) + NADH(2-) + acetate  (intracellular)
   Genes: MetaCyc_GHLH_78_MONOMER

19. ATP:acetate phosphotransferase, EC 2.7.2.1, 2.7.2.15
   acetyl phosphate(2-) + ADP ⇌ acetate + ATP  (intracellular)
   Genes: XBJ1_2934 or MetaCyc_GHLH_2918_MONOMER

20. ATP:acetate adenylyltransferase, EC 6.2.1.1
   H(+) + acetate + ATP ⇌ diphosphate(3-) + acetyl AMP  (intracellular)
   Genes: XBJ1_0050

21. acetyl adenylate:CoA acetyltransferase, EC 6.2.1.1
   H(+) + AMP + acetyl-CoA(4-) ⇌ CoA + acetyl AMP  (intracellular)
   Genes: XBJ1_0050

22. diphosphate:acetate phosphotransferase, EC 2.7.2.12
   acetyl phosphate(2-) + phosphate ⇌ diphosphate(3-) + acetate  (intracellular)
   Genes: XBJ1_2934

23. Acetyl phosphate phosphohydrolase, EC 3.6.1.7
   H2O + acetyl phosphate(2-) ⇌ H(+) + acetate + phosphate  (intracellular)
   Genes: XBJ1_0762

24. Acetate:CoA ligase (ADP-forming), EC 6.2.1.13
   CoA + acetate + ATP ⇌ acetyl-CoA(4-) + ADP + phosphate  (intracellular)
   Genes: XBJ1_0050

25. acetyl-CoA:3-methyl-2-oxobutanoate C-acetyltransferase (thioester-hydrolysing, carboxymethyl-forming), EC 2.3.3.13, 4.1.3.12
   H2O + acetyl-CoA(4-) + 3-methyl-2-oxobutanoate ⇌ H(+) + CoA + (2S)-2-isopropylmalate(2-)  (intracellular)
   Genes: XBJ1_3493 or MetaCyc_GHLH_3489_MONOMER

26. Acetyl-CoA:formate C-acetyltransferase, EC 1.97.1.4, 2.3.1.54
   CoA + pyruvate ⇌ acetyl-CoA(4-) + formate  (intracellular)
   Genes: XBJ1_0821 or XBJ1_3453 or XBJ1_3454 or XBJ1_3455 or MetaCyc_GHLH_821_MONOMER

27. Acetyl-CoA:carbon-dioxide ligase (ADP-forming), EC 6.4.1.2
   H(+) + malonyl-CoA(5-) + ADP + phosphate ⇌ acetyl-CoA(4-) + ATP + bicarbonate  (intracellular)
   Genes: XBJ1_0605 or XBJ1_2963 or XBJ1_3797 or XBJ1_3798 or XBJ1_0532

28. pyruvate:ferredoxin 2-oxidoreductase (CoA-acetylating), EC 1.2.7.-, 1.2.7.1
   H(+) + CO(2) + reduced ferredoxin + acetyl-CoA(4-) ⇌ CoA + oxidized ferredoxin + pyruvate  (intracellular)
   Genes: XBJ1_0821 or XBJ1_3453 or XBJ1_3454 or XBJ1_3455

29. ATP:pyruvate 2-O-phosphotransferase, EC 2.7.1.40
   pyruvate + ATP ⇌ H(+) + ADP + phosphoenolpyruvate  (intracellular)
   Genes: XBJ1_2231 or XBJ1_2503 or XBJ1_3013 or XBJ1_2510 or MetaCyc_GHLH_2219_MONOMER or MetaCyc_GHLH_2490_MONOMER

30. ATP:pyruvate,water phosphotransferase, EC 2.7.9.2
   H2O + pyruvate + ATP ⇌ 2 H(+) + AMP + phosphoenolpyruvate + phosphate  (intracellular)
   Genes: XBJ1_2510 or XBJ1_2231 or XBJ1_2503 or MetaCyc_GHLH_2497_MONOMER

31. NTP:pyruvate O2-phosphotransferase, EC 2.7.1.40
   pyruvate + ribonucleoside triphosphate ⇌ ribonucleoside diphosphate + phosphoenolpyruvate  (intracellular)
   Genes: XBJ1_2231 or XBJ1_2503 or XBJ1_2510

32. GTP:oxaloacetate carboxy-lyase (adding GTP;phosphoenolpyruvate-forming), EC 4.1.1.32
   H(+) + oxaloacetate + GTP ⇌ CO(2) + GDP(2-) + phosphoenolpyruvate  (intracellular)
   Genes: XBJ1_0071 or XBJ1_4275

33. ITP:oxaloacetate carboxy-lyase (adding ITP; phosphoenolpyruvate-forming), EC 4.1.1.32, 4.1.1.49
   H(+) + CO(2) + phosphoenolpyruvate + IDP ⇌ ITP(3-) + oxaloacetate  (intracellular)
   Genes: XBJ1_0071 or XBJ1_4275

34. (S)-malate:NADP+ oxidoreductase, EC 1.1.1.299, 1.1.1.82
   H(+) + oxaloacetate + NADPH ⇌ NADP(+) + (S)-malate  (intracellular)
   Genes: XBJ1_0349

35. (R)-Lactate:NAD+ oxidoreductase, EC 1.1.1.28
   H(+) + NADH(2-) + pyruvate ⇌ (R)-lactate + NAD(+)  (intracellular)
   Genes: XBJ1_2373 or XBJ1_2871 or MetaCyc_GHLH_2359_MONOMER or MetaCyc_GHLH_2857_MONOMER

36. (R)-S-Lactoylglutathione hydrolase, EC 3.1.2.6
   H(+) + (R)-lactate + glutathione ⇌ (R)-S-lactoylglutathionate(1-) + H2O  (intracellular)
   Genes: XBJ1_3072 or MetaCyc_GHLH_3054_MONOMER

37. (R)-S-Lactoylglutathione methylglyoxal-lyase (isomerizing), EC 4.4.1.5
   methylglyoxal + glutathione ⇌ (R)-S-lactoylglutathionate(1-)  (intracellular)
   Genes: XBJ1_2164 or XBJ1_2491 or MetaCyc_GHLH_2150_MONOMER or MetaCyc_GHLH_2476_MONOMER

38. (R)-Lactaldehyde:NAD+ oxidoreductase, EC 1.1.1.21, 1.1.1.78, 1.1.1.79
   H(+) + NADH(2-) + methylglyoxal ⇌ NAD(+) + (R)-lactaldehyde  (intracellular)
   Genes: XBJ1_2213

39. Succinate:ubiquinone oxidoreductase, EC 1.3.5.1
   succinate(2-) + Ubiquinone ⇌ Ubiquinol + fumarate(2-)  (intracellular)
   Genes: XBJ1_0534 or XBJ1_0535 or XBJ1_0536 or XBJ1_0537 or XBJ1_1058 or XBJ1_1059 or XBJ1_1060 or XBJ1_1061